One subsystem of miBC2022_Adlercreutzia_aquisgranensis_DSM108611-draft (thh32/MiMiC2), a genome-scale metabolic model of an organism or community that the file does not name: 28 reactions and 2 genes.

reaction | equation | compartment | EC | gene rule | PMID
Butyryl-[acyl-carrier protein]:malonyl-CoA C-acyltransferase(decarboxylating, oxoacyl- and enoyl-reducing) | H+ + NADH + But-2-enoyl-[acyl-carrier protein] -> NAD + Butyryl-ACP | cytosol | 2.3.1.86 | NODE_2_length_231501_cov_405.541759_181802_183490 or NODE_3_length_224018_cov_390.624977_219546_221111 | -
butyryl-[acyl-carrier protein]:malonyl-[acyl-carrier-protein] C-acyltransferase (decarboxylating) | H+ + Butyryl-ACP + Malonyl-acyl-carrierprotein- -> CO2 + 3-Oxohexanoyl-[acp] + ACP | cytosol | 2.3.1.86 | NODE_2_length_231501_cov_405.541759_181802_183490 or NODE_3_length_224018_cov_390.624977_219546_221111 | -
(3R)-3-Hydroxyhexanoyl-[acyl-carrier-protein]:NADP+ oxidoreductase | NADP + D-3-Hydroxyhexanoyl-[acp] <-> H+ + NADPH + 3-Oxohexanoyl-[acp] | cytosol | 2.3.1.86 | NODE_2_length_231501_cov_405.541759_181802_183490 or NODE_3_length_224018_cov_390.624977_219546_221111 | -
acetyl-CoA:[acyl-carrier-protein] S-acetyltransferase | Acetyl-CoA + ACP <-> CoA + Acetyl-ACP | cytosol | 2.3.1.86 | NODE_2_length_231501_cov_405.541759_181802_183490 or NODE_3_length_224018_cov_390.624977_219546_221111 | -
Acyl-[acyl-carrier-protein]:malonyl-[acyl-carrier-protein] C-acyltransferase (decarboxylating) | H+ + Malonyl-acyl-carrierprotein- + Acetyl-ACP -> CO2 + Acetoacetyl-ACP + ACP | cytosol | 2.3.1.86 | NODE_2_length_231501_cov_405.541759_181802_183490 or NODE_3_length_224018_cov_390.624977_219546_221111 | -
(3R)-3-Hydroxybutanoyl-[acyl-carrier protein]:NADP+ oxidoreductase | NADP + (R)-3-Hydroxybutanoyl-[acyl-carrier protein] <-> H+ + NADPH + Acetoacetyl-ACP | cytosol | 2.3.1.86 | NODE_2_length_231501_cov_405.541759_181802_183490 or NODE_3_length_224018_cov_390.624977_219546_221111 | -
Malonyl-CoA:[acyl-carrier-protein] S-malonyltransferase | Malonyl-CoA + ACP -> CoA + Malonyl-acyl-carrierprotein- | cytosol | 2.3.1.86 | NODE_2_length_231501_cov_405.541759_181802_183490 or NODE_3_length_224018_cov_390.624977_219546_221111 | -
Octanoyl-[acyl-carrier protein]:malonyl-[acyl-carrier-protein] C-acyltransferase (decarboxylating) | H+ + Octanoyl-ACP + Malonyl-acyl-carrierprotein- -> CO2 + 3-oxodecanoyl-acp + ACP | cytosol | 2.3.1.86 | NODE_2_length_231501_cov_405.541759_181802_183490 or NODE_3_length_224018_cov_390.624977_219546_221111 | -
(3R)-3-Hydroxydecanoyl-[acyl-carrier-protein]:NADP+ oxidoreductase | H+ + NADPH + 3-oxodecanoyl-acp -> NADP + (R)-3-Hydroxydecanoyl-[acyl-carrier protein] | cytosol | 2.3.1.86 | NODE_2_length_231501_cov_405.541759_181802_183490 or NODE_3_length_224018_cov_390.624977_219546_221111 | -
(3R)-3-Hydroxybutanoyl-[acyl-carrier-protein] hydro-lyase | (R)-3-Hydroxydecanoyl-[acyl-carrier protein] <-> H2O + (2E)-Decenoyl-[acp] | cytosol | 2.3.1.86 | NODE_2_length_231501_cov_405.541759_181802_183490 or NODE_3_length_224018_cov_390.624977_219546_221111 | -
Decanoyl-[acyl-carrier protein]:malonyl-CoA C-acyltransferase(decarboxylating, oxoacyl- and enoyl-reducing) | H+ + NADH + (2E)-Decenoyl-[acp] -> NAD + Decanoyl-ACP | cytosol | 2.3.1.86 | NODE_2_length_231501_cov_405.541759_181802_183490 or NODE_3_length_224018_cov_390.624977_219546_221111 | -
Decanoyl-[acyl-carrier protein]:malonyl-[acyl-carrier-protein] C-acyltransferase (decarboxylating) | H+ + Decanoyl-ACP + Malonyl-acyl-carrierprotein- -> CO2 + 3-oxododecanoyl-acp + ACP | cytosol | 2.3.1.86 | NODE_2_length_231501_cov_405.541759_181802_183490 or NODE_3_length_224018_cov_390.624977_219546_221111 | -
(3R)-3-Hydroxydodecanoyl-[acyl-carrier-protein]:NADP+ oxidoreductase | NADP + D-3-Hydroxydodecanoyl-[acp] <-> H+ + NADPH + 3-oxododecanoyl-acp | cytosol | 2.3.1.86 | NODE_2_length_231501_cov_405.541759_181802_183490 or NODE_3_length_224018_cov_390.624977_219546_221111 | -
Tetradecanoyl-[acyl-carrier protein]:malonyl-[acyl-carrier-protein] C-acyltransferase (decarboxylating) | H+ + Myristoyl-ACP + Malonyl-acyl-carrierprotein- -> CO2 + 3-oxohexadecanoyl-acp + ACP | cytosol | 2.3.1.86 | NODE_2_length_231501_cov_405.541759_181802_183490 or NODE_3_length_224018_cov_390.624977_219546_221111 | -
(3R)-3-Hydroxypalmitoyl-[acyl-carrier-protein]:NADP+ oxidoreductase | NADP + R-3-hydroxypalmitoyl-acyl-carrierprotein- <-> H+ + NADPH + 3-oxohexadecanoyl-acp | cytosol | 2.3.1.86 | NODE_2_length_231501_cov_405.541759_181802_183490 or NODE_3_length_224018_cov_390.624977_219546_221111 | -
dodecanoyl-[acyl-carrier-protein]:malonyl-[acyl-carrier-protein] C-acyltransferase (decarboxylating) | H+ + Dodecanoyl-ACP + Malonyl-acyl-carrierprotein- -> CO2 + 3-oxotetradecanoyl-acp + ACP | cytosol | 2.3.1.86 | NODE_2_length_231501_cov_405.541759_181802_183490 or NODE_3_length_224018_cov_390.624977_219546_221111 | -
(3R)-3-Hydroxytetradecanoyl-[acyl-carrier-protein]:NADP+ oxidoreductase | NADP + HMA <-> H+ + NADPH + 3-oxotetradecanoyl-acp | cytosol | 2.3.1.86 | NODE_2_length_231501_cov_405.541759_181802_183490 or NODE_3_length_224018_cov_390.624977_219546_221111 | -
hexanoyl-[acyl-carrier protein]:malonyl-[acyl-carrier-protein] C-acyltransferase (decarboxylating) | H+ + Hexanoyl-ACP + Malonyl-acyl-carrierprotein- -> CO2 + 3-oxooctanoyl-acp + ACP | cytosol | 2.3.1.86 | NODE_2_length_231501_cov_405.541759_181802_183490 or NODE_3_length_224018_cov_390.624977_219546_221111 | -
(3R)-3-Hydroxyoctanoyl-[acyl-carrier-protein]:NADP+ oxidoreductase | NADP + (R)-3-Hydroxyoctanoyl-[acyl-carrier protein] <-> H+ + NADPH + 3-oxooctanoyl-acp | cytosol | 2.3.1.86 | NODE_2_length_231501_cov_405.541759_181802_183490 or NODE_3_length_224018_cov_390.624977_219546_221111 | -
Dodecanoyl-[acyl-carrier protein]:malonyl-CoA C-acyltransferase(decarboxylating, oxoacyl- and enoyl-reducing) | H+ + NADH + (2E)-Dodecenoyl-[acp] -> NAD + Dodecanoyl-ACP | cytosol | 2.3.1.86 | NODE_2_length_231501_cov_405.541759_181802_183490 or NODE_3_length_224018_cov_390.624977_219546_221111 | -
(3R)-3-Hydroxybutanoyl-[acyl-carrier-protein] hydro-lyase | D-3-Hydroxyhexanoyl-[acp] <-> H2O + (2E)-Hexenoyl-[acp] | cytosol | 2.3.1.86 | NODE_2_length_231501_cov_405.541759_181802_183490 or NODE_3_length_224018_cov_390.624977_219546_221111 | -
Hexanoyl-[acyl-carrier protein]:malonyl-CoA C-acyltransferase(decarboxylating, oxoacyl- and enoyl-reducing) | H+ + NADH + (2E)-Hexenoyl-[acp] -> NAD + Hexanoyl-ACP | cytosol | 2.3.1.86 | NODE_2_length_231501_cov_405.541759_181802_183490 or NODE_3_length_224018_cov_390.624977_219546_221111 | -
(3R)-3-Hydroxypalmitoyl-[acyl-carrier-protein] hydro-lyase | R-3-hydroxypalmitoyl-acyl-carrierprotein- <-> H2O + (2E)-Hexadecenoyl-[acp] | cytosol | 2.3.1.86 | NODE_2_length_231501_cov_405.541759_181802_183490 or NODE_3_length_224018_cov_390.624977_219546_221111 | -
Hexadecanoyl-[acyl-carrier protein]:malonyl-CoA C-acyltransferase(decarboxylating, oxoacyl- and enoyl-reducing) | H+ + NADH + (2E)-Hexadecenoyl-[acp] -> NAD + hexadecanoyl-acp | cytosol | 2.3.1.86 | NODE_2_length_231501_cov_405.541759_181802_183490 or NODE_3_length_224018_cov_390.624977_219546_221111 | -
(3R)-3-Hydroxybutanoyl-[acyl-carrier-protein] hydro-lyase | (R)-3-Hydroxyoctanoyl-[acyl-carrier protein] -> H2O + (2E)-Octenoyl-[acp] | cytosol | 2.3.1.86 | NODE_2_length_231501_cov_405.541759_181802_183490 or NODE_3_length_224018_cov_390.624977_219546_221111 | -
Octanoyl-[acyl-carrier protein]:malonyl-CoA C-acyltransferase(decarboxylating, oxoacyl- and enoyl-reducing) | H+ + NADH + (2E)-Octenoyl-[acp] -> NAD + Octanoyl-ACP | cytosol | 2.3.1.86 | NODE_2_length_231501_cov_405.541759_181802_183490 or NODE_3_length_224018_cov_390.624977_219546_221111 | -
(3R)-3-Hydroxypalmitoyl-[acyl-carrier-protein] hydro-lyase | HMA <-> H2O + (2E)-Tetradecenoyl-[acp] | cytosol | 2.3.1.86 | NODE_2_length_231501_cov_405.541759_181802_183490 or NODE_3_length_224018_cov_390.624977_219546_221111 | -
Tetradecanoyl-[acyl-carrier protein]:malonyl-CoA C-acyltransferase(decarboxylating, oxoacyl- and enoyl-reducing) | H+ + NADH + (2E)-Tetradecenoyl-[acp] -> NAD + Myristoyl-ACP | cytosol | 2.3.1.86 | NODE_2_length_231501_cov_405.541759_181802_183490 or NODE_3_length_224018_cov_390.624977_219546_221111 | -

Genes: NODE_2_length_231501_cov_405.541759_181802_183490, NODE_3_length_224018_cov_390.624977_219546_221111

Subsystem: mycolate biosynthesis